One subsystem of 87883.148 (emmamglass/ProbioticsAndWomensHealth), a genome-scale metabolic model of Burkholderia multivorans: 11 reactions and 32 genes.
The model file names no subsystems; reactions are grouped by the subsystem or pathway that their identifiers have in BiGG, VMH, KEGG or MetaCyc, so a group may be only a fragment of its pathway.
The model names genes by KEGG entries, such as bmul:NP80_4041. These are probably homologs, not this organism's own genes.

1. D-Xylonate hydro-lyase, EC 4.2.1.82
   D-Xylonate => 2-Dehydro-3-deoxy-D-xylonate + H2O  (cytosol)
   Genes: bmul:NP80_4041

2. 2,5-dioxopentanoate:NADP+ 5-oxidoreductase, EC 1.2.1.26, 1.2.1.3
   2,5-Dioxopentanoate + H2O + NADP <=> NADPH + 2-Oxoglutarate + 2 H+  (cytosol)
   Genes: bch:Bcen2424_5270 or bmul:NP80_5150 or bmul:NP80_4165 or bmul:NP80_3734 or saln:SALB1_2580 or sld:T261_0279 or bmul:NP80_2564 or bmj:BMULJ_01737 or bcai:K788_0005291 or cnc:CNE_BB1p05400 or bxe:Bxe_A0172 or bmul:NP80_5283 or bmul:NP80_5221

3. 2,3-cis-polyol(DPN) dehydrogenase (C3-5), EC 1.1.1.9
   Xylitol + NAD <=> D-Lyxulose + NADH + H+  (cytosol)
   Genes: ypa:YPA_1997 or bmul:NP80_3465

4. D-arabinitol:NAD 4-oxidoreductase, EC 1.1.1.11
   D-Lyxitol + NAD <=> NADH + H+ + D-Lyxulose  (cytosol)
   Genes: bmul:NP80_2726 or psts:E05_23030

5. Xylulokinase, EC 2.7.1.17
   ATP + D-Lyxulose <=> ADP + H+ + D-Xylulose5-phosphate  (cytosol)
   Genes: bmul:NP80_4758 or bmul:NP80_4408 or bmul:NP80_2727 or bmul:NP80_3462 or bmul:NP80_2746

6. D-xylose aldose-ketose-isomerase, EC 5.3.1.5
   alpha-D-Xylose <=> D-Lyxulose  (cytosol)
   Genes: bmul:NP80_4409

7. GALU, EC 2.7.7.9
   UTP + Glucose-1-phosphate <=> PPi + UDP-glucose  (cytosol)
   Genes: bmu:Bmul_4605 or bmj:BMULJ_01366

8. L-xylulose reductase, EC 1.1.1.10
   NADP + Xylitol <=> L-Lyxulose + NADPH + H+  (cytosol)
   Genes: bcn:Bcen_3552

9. D-mannonate hydro-lyase, EC 4.2.1.8
   D-Mannonate => H2O + 2-keto-3-deoxygluconate  (cytosol)
   Genes: sgl:SG1838 or bmul:NP80_4459

10. 2-Dehydro-3-deoxy-D-gluconate:NAD+ 5-oxidoreductase, EC 1.1.1.125, 1.1.1.127
   NAD + 2-keto-3-deoxygluconate <=> 2,5-Diketo-3-deoxy-D-gluconate + NADH + H+  (cytosol)
   Genes: nca:Noca_4929 or bgm:CAL15_00505

11. D-xylose:NAD+ 1-oxidoreductase, EC 1.1.1.121
   beta-D-Xylose + NAD <=> D-Xylonolactone + NADH + H+  (cytosol)
   Genes: bmul:NP80_660

Subsystem: Pentose and glucuronate interconversions